One subsystem of Path2Models BMID000000141361, a genome-scale metabolic model of Escherichia fergusonii (strain ATCC 35469 / DSM 13698 / CDC 0568-73): 20 reactions and 55 genes.
The model assigns no subsystems; reactions are grouped by the KEGG pathway of their KEGG reaction, so a group may be only a fragment of its pathway. Arrows are two-way because the pipeline did not curate directions.

1. D-fructose-1,6-bisphosphate D-glyceraldehyde-3-phosphate-lyase (glycerone-phosphate-forming), EC 4.1.2.13
   D-fructofuranose 1,6-bisphosphate(4-) ⇌ D-glyceraldehyde 3-phosphate + glycerone phosphate  (intracellular)
   Genes: EFER_2182 or EFER_2857 or MetaCyc_GJJM_1551_MONOMER or MetaCyc_GJJM_3487_MONOMER or MetaCyc_GJJM_2178_MONOMER or MetaCyc_GJJM_2865_MONOMER

2. D-glyceraldehyde-3-phosphate:NAD+ oxidoreductase (phosphorylating), EC 1.2.1.12, 1.2.1.13, 1.2.1.59
   H(+) + NADH(2-) + 3-phosphonato-D-glyceroyl phosphate(4-) ⇌ D-glyceraldehyde 3-phosphate + NAD(+) + phosphate  (intracellular)
   Genes: EFER_1293 or EFER_1585 or MetaCyc_GJJM_1287_MONOMER or MetaCyc_GJJM_1574_MONOMER

3. D-glyceraldehyde-3-phosphate aldose-ketose-isomerase, EC 5.3.1.1
   glycerone phosphate ⇌ D-glyceraldehyde 3-phosphate  (intracellular)
   Genes: EFER_0431 or EFER_3854 or MetaCyc_GJJM_429_MONOMER or MetaCyc_GJJM_3852_MONOMER

4. Sedoheptulose-7-phosphate:D-glyceraldehyde-3-phosphate glycolaldehyde transferase, EC 2.2.1.1
   sedoheptulose 7-phosphate(2-) + D-glyceraldehyde 3-phosphate ⇌ D-xylulose 5-phosphate(2-) + D-ribose 5-phosphate  (intracellular)
   Genes: EFER_0714 or EFER_0869 or EFER_0870 or EFER_2514 or EFER_2515 or EFER_2867 or MetaCyc_GJJM_707_MONOMER or MetaCyc_GJJM_2518_MONOMER or MetaCyc_GJJM_2875_MONOMER

5. D-ribose-5-phosphate aldose-ketose-isomerase, EC 5.3.1.20, 5.3.1.6
   D-ribulose 5-phosphate(2-) ⇌ D-ribose 5-phosphate  (intracellular)
   Genes: EFER_0428 or EFER_2851 or EFER_4280 or MetaCyc_GJJM_2860_MONOMER or MetaCyc_GJJM_4273_MONOMER

6. D-Ribulose-5-phosphate 3-epimerase, EC 5.1.3.1
   D-xylulose 5-phosphate(2-) ⇌ D-ribulose 5-phosphate(2-)  (intracellular)
   Genes: EFER_3352 or MetaCyc_GJJM_456_MONOMER or MetaCyc_GJJM_3363_MONOMER

7. ATP:D-ribulose-5-phosphate 1-phosphotransferase, EC 2.7.1.19
   H(+) + D-ribulose 1,5-bisphosphate(4-) + ADP ⇌ D-ribulose 5-phosphate(2-) + ATP  (intracellular)
   Genes: EFER_3328 or MetaCyc_GJJM_3338_MONOMER

8. D-Fructose 6-phosphate:D-glyceraldehyde-3-phosphate glycolaldehyde transferase, EC 2.2.1.1
   D-xylulose 5-phosphate(2-) + D-erythrose 4-phosphate(2-) ⇌ D-glyceraldehyde 3-phosphate + beta-D-fructofuranose 6-phosphate(2-)  (intracellular)
   Genes: EFER_0714 or EFER_0869 or EFER_0870 or EFER_2514 or EFER_2515 or EFER_2867 or MetaCyc_GJJM_707_MONOMER or MetaCyc_GJJM_2518_MONOMER or MetaCyc_GJJM_2875_MONOMER

9. D-glyceraldehyde-3-phosphate:NADP+ oxidoreductase (phosphorylating), EC 1.2.1.13, 1.2.1.59
   H(+) + 3-phosphonato-D-glyceroyl phosphate(4-) + NADPH ⇌ NADP(+) + D-glyceraldehyde 3-phosphate + phosphate  (intracellular)
   Genes: EFER_1293 or EFER_1585

10. (S)-Malate:NADP+ oxidoreductase(oxaloacetate-decarboxylating), EC 1.1.1.38, 1.1.1.39, 1.1.1.40, 4.1.1.3
   CO(2) + pyruvate + NADPH ⇌ NADP(+) + (S)-malate  (intracellular)
   Genes: EFER_0716 or MetaCyc_GJJM_709_MONOMER

11. (S)-malate:NAD+ oxidoreductase, EC 1.1.1.299, 1.1.1.37, 1.1.1.38
   H(+) + NADH(2-) + oxaloacetate ⇌ NAD(+) + (S)-malate  (intracellular)
   Genes: EFER_3213 or MetaCyc_GJJM_3232_MONOMER

12. (S)-malate:NAD+ oxidoreductase (decarboxylating), EC 1.1.1.38, 1.1.1.39, 1.1.1.40, 4.1.1.3
   NAD(+) + (S)-malate ⇌ NADH(2-) + CO(2) + pyruvate  (intracellular)
   Genes: EFER_1496 or EFER_0716 or MetaCyc_GJJM_1488_MONOMER

13. ATP:oxaloacetate carboxy-lyase (transphosphorylating;phosphoenolpyruvate-forming), EC 4.1.1.49
   CO(2) + ADP + phosphoenolpyruvate ⇌ ATP + oxaloacetate  (intracellular)
   Genes: EFER_3369 or EFER_3807 or MetaCyc_GJJM_3380_MONOMER

14. L-Aspartate:2-oxoglutarate aminotransferase, EC 2.6.1.1
   oxaloacetate + L-glutamate ⇌ 2-oxoglutarate + L-aspartate(1-)  (intracellular)
   Genes: EFER_1072 or EFER_0879 or MetaCyc_GJJM_1064_MONOMER or MetaCyc_GJJM_1415_MONOMER or MetaCyc_GJJM_3821_MONOMER

15. L-Alanine:2-oxoglutarate aminotransferase, EC 2.6.1.2
   pyruvate + L-glutamate ⇌ 2-oxoglutarate + L-alanine zwitterion  (intracellular)
   Genes: EFER_0879 or EFER_1072

16. phosphate:oxaloacetate carboxy-lyase (adding phosphate;phosphoenolpyruvate-forming), EC 4.1.1.31
   H(+) + oxaloacetate + phosphate ⇌ CO(2) + H2O + phosphoenolpyruvate  (intracellular)
   Genes: EFER_3807 or EFER_3369

17. (S)-malate:NADP+ oxidoreductase, EC 1.1.1.299, 1.1.1.82
   H(+) + oxaloacetate + NADPH ⇌ NADP(+) + (S)-malate  (intracellular)
   Genes: EFER_3213

18. D-Fructose-1,6-bisphosphate 1-phosphohydrolase, EC 3.1.3.11
   H2O + D-fructofuranose 1,6-bisphosphate(4-) ⇌ beta-D-fructofuranose 6-phosphate(2-) + phosphate  (intracellular)
   Genes: EFER_3848 or EFER_4310 or EFER_1345 or EFER_3857 or MetaCyc_GJJM_3846_MONOMER or MetaCyc_GJJM_4302_MONOMER

19. Sedoheptulose 1,7-bisphosphate D-glyceraldehyde-3-phosphate-lyase, EC 4.1.2.-, 4.1.2.13
   D-erythrose 4-phosphate(2-) + glycerone phosphate ⇌ sedoheptulose 1,7-bisphosphate(4-)  (intracellular)
   Genes: EFER_2182 or EFER_2857

20. ATP:3-phospho-D-glycerate 1-phosphotransferase, EC 2.7.2.3
   3-phosphonato-D-glyceroyl phosphate(4-) + ADP ⇌ 3-phospho-D-glycerate + ATP  (intracellular)
   Genes: EFER_2858 or MetaCyc_GJJM_2866_MONOMER

Subsystem: Carbon fixation in photosynthetic organisms